One subsystem of EMBL GEMs Anaerosalibacter massiliensis, a genome-scale metabolic model of Anaerosalibacter massiliensis: 8 reactions and 5 genes.
The model file names no subsystems; reactions are grouped by the subsystem or pathway that their identifiers have in BiGG, VMH, KEGG or MetaCyc, so a group may be only a fragment of its pathway.

1. Acetylornithine deacetylase, EC 3.5.1.14, 3.5.1.16
   N2-Acetyl-L-ornithine + H2O => Acetate + L Ornithine  (cytosol)
   Genes: WP_081915169.1

2. Ornithine carbamoyltransferase, EC 2.1.3.3
   Carbamoyl phosphate + L Ornithine <=> L-Citrulline + H+ + Phosphate  (cytosol)
   Genes: WP_042681315.1

3. D alanyl aminopeptidase, EC 3.4.13.22
   D-Alanyl-D-alanine + H2O => 2 D-Alanine  (extracellular space)
   Genes: WP_042680932.1

4. Imidazolonepropionase, EC 3.5.2, 3.5.2.7
   H2O + 4-Imidazolone-5-propanoate => N-Formimidoyl-L-glutamate  (cytosol)
   Genes: WP_042680154.1

5. 5 deoxyribos 5 ylhomocysteinase, EC 4.4.1.21
   H2O + S-Ribosyl-L-homocysteine => L-Homocysteine + D-Ribose  (cytosol)

6. O succinylhomoserine lyase  methanethiol, EC 4.2.99.9
   O-Succinyl-L-homoserine + Methanethiol => H+ + L-Methionine + Succinate  (cytosol)

7. L methionine R oxide  H2O2
   Hydrogen peroxide + L-Methionine => H2O + L methionine R oxide  (cytosol)
   Genes: WP_042680484.1

8. L methionine R oxide reductase  trdrd
   Reduced thioredoxin + L methionine R oxide => H2O + L-Methionine + Oxidized thioredoxin  (cytosol)
   Genes: WP_042680484.1

Genes: WP_081915169.1, WP_042680932.1, WP_042680154.1, WP_042680484.1, WP_042681315.1

Subsystem: Amino acids and related molecules